KBase model GCF_001644565.1: Lipopolysaccharide biosynthesis
Organism: Deinococcus puniceus
18 reactions.
The model file names no subsystems; reactions are grouped by the subsystem or pathway that their identifiers have in BiGG, VMH, KEGG or MetaCyc, so a group may be only a fragment of its pathway.

- UDP-N-acetylglucosamine + H+ + HMA => UDP-3-O-(beta-hydroxymyristoyl)-N-acetylglucosamine + ACP in the cytosol. (R)-3-Hydroxytetradecanoly-[acyl-carrier-protein]:UDP-N-acetyl-glucosamine 3-O-(3-hydroxytetradecanoyl)transferase (EC 2.3.1.129), no gene assigned.
- H2O + UDP-3-O-(beta-hydroxymyristoyl)-N-acetylglucosamine => Acetate + UDP-3-O-(beta-hydroxymyristoyl)-D-glucosamine in the cytosol. UDP-3-O-[(3R)-3-hydroxymyristoyl]-N-acetylglucosamine amidohydrolase (EC 3.5.1.108), no gene assigned.
- UDP-3-O-(beta-hydroxymyristoyl)-D-glucosamine + HMA => UDP-2,3-bis(3-hydroxytetradecanoyl)glucosamine + ACP in the cytosol. (3R)-3-hydroxymyristoyl-[acyl-carrier protein]:UDP-3-O-[(3R)-3-hydroxymyristoyl]-alpha-D-glucosamine N-acetyltransferase (EC 2.3.1.191), no gene assigned.
- H2O + UDP-2,3-bis(3-hydroxytetradecanoyl)glucosamine => 2 H+ + UMP + Lipid X in the cytosol. UDP-2,3-bis[(3R)-3-hydroxymyristoyl]-alpha-D-glucosamine 2,3-bis[(3R)-3-hydroxymyristoyl]-beta-D-glucosaminyl 1-phosphate phosphohydrolase (EC 3.6.1.54), no gene assigned.
- UDP-2,3-bis(3-hydroxytetradecanoyl)glucosamine + Lipid X => UDP + Lipid A disaccharide in the cytosol. UDP-2,3-bis(3-hydroxytetradecanoyl)glucosamine:2,3-bis-(3-hydroxytetradecanoyl)-alpha-D-glucosaminyl-1-phosphate 2,3-bis(3-hydroxytetradecanoyl)-glucosaminyltransferase (EC 2.4.1.182), no gene assigned.
- ATP + Lipid A disaccharide => ADP + H+ + Lipid IV(A) in the cytosol. ATP:2,3,2',3'-tetrakis(3-hydroxytetradecanoyl)-D-glucosaminyl-beta-D-1,6-glucosaminyl-alpha-phosphate 4-O'-phosphotransferase (EC 2.7.1.130), no gene assigned.
- CMP-KDO + Lipid IV(A) => CMP + H+ + KDO-lipid IV(A) in the cytosol. CMP-3-deoxy-D-manno-oct-2-ulosonate:lipid IVA 3-deoxy-D-manno-oct-2-ulosonate transferase (EC 2.4.99.12), no gene assigned.
- CMP-KDO + KDO-lipid IV(A) => CMP + H+ + kdo2-lipid iva in the cytosol. CMP-3-deoxy-D-manno-oct-2-ulosonate:(KDO)-lipid IVA 3-deoxy-D-manno-oct-2-ulosonate transferase (EC 2.4.99.13), no gene assigned.
- kdo2-lipid iva + Dodecanoyl-ACP => Lauroyl-KDO2-lipid IV(A) + ACP in the cytosol. Endotoxin Synthesis (lauroyl transferase) (EC 2.3.1.-, 2.3.1.241), no gene assigned.
- Lauroyl-KDO2-lipid IV(A) + Myristoyl-ACP => kdo2-lipid a + ACP in the cytosol. Endotoxin Synthesis (myristoyl transferase) (EC 2.3.1.-), no gene assigned.
- Sedoheptulose7-phosphate => D-Glycero-D-manno-heptose7-phosphate in the cytosol. D-glycero-beta-D-manno-heptose-7-phosphate aldose-ketose-isomerase (EC 5.3.1.28), no gene assigned.
- ATP + D-Glycero-D-manno-heptose7-phosphate => ADP + H+ + D-Glycero-D-manno-heptose1-7-bisphosphate in the cytosol. ATP:D-glycero-beta-D-manno-heptose 7-phosphate 1-phosphotransferase (EC 2.7.1.167), no gene assigned.
- H2O + D-Glycero-D-manno-heptose1-7-bisphosphate => Phosphate + D-Glycero-D-manno-heptose1-phosphate in the cytosol. D-glycero-beta-D-manno-heptose 1,7-bisphosphate 7-phosphohydrolase (EC 3.1.3.82), no gene assigned.
- ATP + D-Glycero-D-manno-heptose1-phosphate => PPi + ADP-D-glycero-D-manno-heptose in the cytosol. ATP:D-glycero-beta-D-manno-heptose 1-phosphate adenylyltransferase (EC 2.7.7.70), no gene assigned.
- ADP-D-glycero-D-manno-heptose => ADP-L-glycero-D-manno-heptose in the cytosol. ADP-D-glycero-D-manno-heptose 6-epimerase (EC 5.1.3.20), no gene assigned.
- H2O + Phosphoenolpyruvate + D-Arabinose5-phosphate => Phosphate + 3-Deoxy-D-manno-octulosonate8-phosphate in the cytosol. phosphoenolpyruvate:D-arabinose-5-phosphate C-(1-carboxyvinyl)transferase (phosphate-hydrolysing, 2-carboxy-2-oxoethyl-forming) (EC 2.5.1.55, 4.1.2.16), no gene assigned.
- H2O + 3-Deoxy-D-manno-octulosonate8-phosphate => Phosphate + KDO in the cytosol. 3-Deoxy-D-manno-octulosonate-8-phosphate 8-phosphohydrolase (EC 3.1.3.45), no gene assigned.
- CTP + KDO => PPi + H+ + CMP-KDO in the cytosol. CTP:3-deoxy-D-manno-octulosonate cytidylyltransferase (EC 2.7.7.38), no gene assigned.